Valine, leucine and isoleucine degradation - Streptococcus suis S735 (serotype 2)
KEGG pathway sup00280
Organism: Streptococcus suis S735 (serotype 2) (Prokaryotes > Bacteria > Bacilli > Streptococcus)
Derived from the reference map by orthology, which does not show that the pathway is active here.
Class: Metabolism > Amino acid metabolism

Reactions:
* L-Leucine <=> 4-Methyl-2-oxopentanoate. L-Leucine + 2-Oxoglutarate <=> 4-Methyl-2-oxopentanoate + L-Glutamate (R01090, EC 2.6.1.42). Catalysed by branched-chain amino acid aminotransferase: YYK_03430.
* Enzyme N6-(dihydrolipoyl)lysine => Enzyme N6-(lipoyl)lysine. Enzyme N6-(dihydrolipoyl)lysine + NAD+ <=> Enzyme N6-(lipoyl)lysine + NADH + H+ (R07618, EC 1.8.1.4). Catalysed by dihydrolipoyl dehydrogenase: YYK_07840.
* Acetyl-CoA <=> Acetoacetyl-CoA. 2 Acetyl-CoA <=> CoA + Acetoacetyl-CoA (R00238, EC 2.3.1.9). Catalysed by acetyl-CoA C-acetyltransferase: YYK_06940.
* Acetyl-CoA + Acetoacetyl-CoA => (S)-3-Hydroxy-3-methylglutaryl-CoA. (S)-3-Hydroxy-3-methylglutaryl-CoA + CoA <=> Acetyl-CoA + H2O + Acetoacetyl-CoA (R01978, EC 2.3.3.10). Catalysed by hydroxymethylglutaryl-CoA synthase: YYK_06945.
* L-Valine <=> 3-Methyl-2-oxobutanoic acid. L-Valine + 2-Oxoglutarate <=> 3-Methyl-2-oxobutanoic acid + L-Glutamate (R01214, EC 2.6.1.42). Catalysed by branched-chain amino acid aminotransferase: YYK_03430.
* L-Isoleucine <=> (S)-3-Methyl-2-oxopentanoic acid. L-Isoleucine + 2-Oxoglutarate <=> (S)-3-Methyl-2-oxopentanoic acid + L-Glutamate (R02199, EC 2.6.1.42). Catalysed by branched-chain amino acid aminotransferase: YYK_03430.
